Cardiolipin Biosynthesis CL(10:0/18:2(9Z,11Z)/23:0/i-24:0) (SMP0178806)

Organism: Homo sapiens
Category: Metabolic

Summary
Cardiolipin (CL) is an important component of the inner mitochondrial membrane where it constitutes about 20% of the total lipid composition. It is essential for the optimal function of numerous enzymes that are involved in mitochondrial energy metabolism (Wikipedia). Cardiolipin biosynthesis occurs mainly in the mitochondria, but there also exists an alternative synthesis route for CDP-diacylglycerol that takes place in the endoplasmic reticulum. This second route may supplement this pathway. All membrane-localized enzymes are coloured dark green in the image. First, dihydroxyacetone phosphate (or glycerone phosphate) from glycolysis is used by the cytosolic enzyme glycerol-3-phosphate dehydrogenase [NAD(+)] to synthesize sn-glycerol 3-phosphate. Second, the mitochondrial outer membrane enzyme glycerol-3-phosphate acyltransferase esterifies an acyl-group to the sn-1 position of sn-glycerol 3-phosphate to form 1-acyl-sn-glycerol 3-phosphate (lysophosphatidic acid or LPA). Third, the enzyme 1-acyl-sn-glycerol-3-phosphate acyltransferase converts LPA into phosphatidic acid (PA or 1,2-diacyl-sn-glycerol 3-phosphate) by esterifying an acyl-group to the sn-2 position of the glycerol backbone. PA is then transferred to the inner mitochondrial membrane to continue cardiolipin synthesis. Fourth, magnesium-dependent phosphatidate cytidylyltransferase catalyzes the conversion of PA into CDP-diacylglycerol. Fifth, CDP-diacylglycerol--glycerol-3-phosphate 3-phosphatidyltransferase synthesizes phosphatidylglycerophosphate (PGP). Sixth, phosphatidylglycerophosphatase and protein-tyrosine phosphatase dephosphorylates PGP to form phosphatidylglycerol (PG). Last, cardiolipin synthase catalyzes the synthesis of cardiolipin by transferring a phosphatidyl group from a second CDP-diacylglycerol to PG. It requires a divalent metal cation cofactor.

References
PMID 16678169, PMID 21173190, PMID 22409430, PMID 18238778, PMID 16460752, PMID 24549054, PMID 7772607, PMID 14702039, PMID 17974005